Cardiolipin Biosynthesis CL(8:0/16:0/19:0/24:0) (SMP0234451)

Organism: Homo sapiens
Category: Metabolite Pathway / Metabolic

Description:
Cardiolipin (CL) is an important component of the inner mitochondrial membrane where it constitutes about 20% of the total lipid composition. It is essential for the optimal function of numerous enzymes that are involved in mitochondrial energy metabolism (Wikipedia). Cardiolipin biosynthesis occurs mainly in the mitochondria, but there also exists an alternative synthesis route for CDP-diacylglycerol that takes place in the endoplasmic reticulum. This second route may supplement this pathway. All membrane-localized enzymes are coloured dark green in the image. First, dihydroxyacetone phosphate (or glycerone phosphate) from glycolysis is used by the cytosolic enzyme glycerol-3-phosphate dehydrogenase [NAD(+)] to synthesize sn-glycerol 3-phosphate. Second, the mitochondrial outer membrane enzyme glycerol-3-phosphate acyltransferase esterifies an acyl-group to the sn-1 position of sn-glycerol 3-phosphate to form 1-acyl-sn-glycerol 3-phosphate (lysophosphatidic acid or LPA). Third, the enzyme 1-acyl-sn-glycerol-3-phosphate acyltransferase converts LPA into phosphatidic acid (PA or 1,2-diacyl-sn-glycerol 3-phosphate) by esterifying an acyl-group to the sn-2 position of the glycerol backbone. PA is then transferred to the inner mitochondrial membrane to continue cardiolipin synthesis. Fourth, magnesium-dependent phosphatidate cytidylyltransferase catalyzes the conversion of PA into CDP-diacylglycerol. Fifth, CDP-diacylglycerol--glycerol-3-phosphate 3-phosphatidyltransferase synthesizes phosphatidylglycerophosphate (PGP). Sixth, phosphatidylglycerophosphatase and protein-tyrosine phosphatase dephosphorylates PGP to form phosphatidylglycerol (PG). Last, cardiolipin synthase catalyzes the synthesis of cardiolipin by transferring a phosphatidyl group from a second CDP-diacylglycerol to PG. It requires a divalent metal cation cofactor.

Reactions among these elements:
1. Dihydroxyacetone phosphate + NADH => Glycerol 3-phosphate + NAD; catalyst: Glycerol-3-phosphate dehydrogenase [NAD(+)], cytoplasmic (GPD1)
2. Octanoyl-CoA + Glycerol 3-phosphate => Coenzyme A + LysoPA(8:0/0:0); catalyst: Glycerol-3-phosphate acyltransferase (GPAM)

Proteins:
Glycerol-3-phosphate dehydrogenase [NAD(+)], cytoplasmic (GPD1, P21695); 1-Acyl-sn-glycerol-3-phosphate acyltransferase epsilon (AGPAT5, Q9NUQ2); Phosphatidate cytidylyltransferase 2 (CDS2, O95674); CDP-diacylglycerol--glycerol-3-phosphate 3-phosphatidyltransferase, mitochondrial (PGS1, Q32NB8); Phosphatidylglycerophosphatase and protein-tyrosine phosphatase 1 (PTPMT1, Q8WUK0); Cardiolipin synthase (CRLS1, Q9UJA2); Glycerol-3-phosphate acyltransferase

Genes in the diagram:
GPAM

Metabolites:
Coenzyme A; Cytidine monophosphate; Cytidine triphosphate; Dihydroxyacetone phosphate; Glycerol 3-phosphate; Hydrogen Ion; LysoPA(8:0/0:0); NAD; NADH; Octanoyl-CoA; PA(8:0/16:0); PG(16:0/16:0); Phosphate; Pyrophosphate; Water

References:
PMID 16678169, PMID 21173190, PMID 22409430, PMID 18238778, PMID 16460752, PMID 24549054, PMID 7772607, PMID 14702039, PMID 17974005